Biotin metabolism in Escherichia coli 2866550
Subsystem of AGORA2 Escherichia coli 2866550, a genome-scale metabolic model of Escherichia coli 2866550, version 2.01. It holds 19 reactions and 12 genes.

reaction | equation | compartment | EC | gene rule | PMID
8-amino-7-oxononanoate synthase | L-alanine + H+ + Pimeloyl-CoA <-> 8-Amino-7-oxononanoate + CO2 + CoA | cytosol | 2.3.1.47 | - | -
adenosylmethionine-8-amino-7-oxononanoate transaminase | 8-Amino-7-oxononanoate + S-Adenosyl-L-methionine <-> S-Adenosyl-4-methylthio-2-oxobutanoate + 7,8-Diaminononanoate | cytosol | 2.6.1.62 | 1116029.3.938.peg | -
dethiobiotin synthase | ATP + CO2 + 7,8-Diaminononanoate -> ADP + Dethiobiotin + 3 H+ + phosphate | cytosol | 6.3.3.3 | 1116029.3.1898.peg or 1116029.3.942.peg | -
Biotin synthase | S-Adenosyl-L-methionine + Dethiobiotin + Sulfur -> Biotin + 5-Deoxyadenosine + H+ + L-methionine | cytosol | 2.8.1.6 | 1116029.3.939.peg | -
Biotin-amide amidohydrolase | Biotin amide + H2O <-> Biotin + Ammonium | cytosol | - | EC2866550_RS02315 or WP_001295506.1 | -
Biotin sulfoxide reductase | d-biotin d-sulfoxide + H+ + NADH -> Biotin + H2O + NAD+ | cytosol | 1.-.-.- | EC2866550_RS04340 | -
Biotin sulfoxide reductase | d-biotin d-sulfoxide + H+ + NADPH -> Biotin + H2O + NADP+ | cytosol | 1.-.-.- | EC2866550_RS04340 | -
biotin-carboxyl-carrier-protein:carbon-dioxide ligase (ADP-forming) | Holocarboxylase (biotin covalent bound to Lys residue of apoC) + ATP + Bicarbonate -> ADP + Carboxybiotin-carboxyl-carrier protein + H+ + phosphate | cytosol | - | (EC2866550_RS05530 and unknown gene and EC2866550_RS05650 and EC2866550_RS05655) or WP_000815511.1 | -
Biotinidase (Biotin) | Biocytin + H2O -> Biotin + L-lysine | cytosol | 3.5.1.12 | EC2866550_RS02315 or WP_001295506.1 | -
Malonyl-CoA methyltransferase BioC | S-Adenosyl-L-methionine + Malonyl-CoA -> S-Adenosyl-L-homocysteine + Malonyl-CoA methyl ester | cytosol | 2.1.1.197 | - | -
Malonyl-CoA condensation catalyzed by FabH | H+ + Malonyl-[acyl-carrier protein] + Malonyl-CoA methyl ester -> 3-ketoglutaryl-ACP methyl ester + CO2 + CoA | cytosol | - | - | -
3-ketoacyl-ACP-reductase (FabG) | 3-ketoglutaryl-ACP methyl ester + H+ + NADPH -> 3-hydroxyglutaryl-ACP methyl ester + NADP+ | cytosol | - | - | -
3-hydroxyacyl-ACP-dehydratase (FabZ) | 3-hydroxyglutaryl-ACP methyl ester -> Enoylglutaryl-ACP methyl ester + H2O | cytosol | - | - | -
Enoyl-ACP-reductase (FabI) | Enoylglutaryl-ACP methyl ester + H+ + NADPH -> Glutaryl-ACP methyl ester + NADP+ | cytosol | - | - | -
Glutaryl-ACP condensation catalyzed by FabB or FabF | Glutaryl-ACP methyl ester + H+ + Malonyl-[acyl-carrier protein] -> 3-ketopimeloyl-ACP methyl ester + acyl carrier protein + CO2 | cytosol | - | - | -
3-ketoacyl-ACP-reductase (FabG) | 3-ketopimeloyl-ACP methyl ester + H+ + NADPH -> 3-hydroxypimeloyl-ACP methyl ester + NADP+ | cytosol | - | - | -
3-hydroxyacyl-ACP-dehydratase (FabZ) | 3-hydroxypimeloyl-ACP methyl ester -> Enoylpimeloyl-ACP methyl ester + H2O | cytosol | - | - | -
Enoyl-ACP-reductase (FabI) | Enoylpimeloyl-ACP methyl ester + H+ + NADPH -> NADP+ + Pimeloyl-ACP methyl ester | cytosol | - | - | -
Cleavage of ester from pimeloyl-ACP methyl ester (BioH) | H2O + Pimeloyl-ACP methyl ester -> H+ + methanol + Pimeloyl-ACP | cytosol | 3.1.1.85 | 1116029.3.4012_4.peg | -

Genes: 1116029.3.938.peg, EC2866550_RS02315, WP_001295506.1, EC2866550_RS04340, EC2866550_RS05530, EC2866550_RS05650, EC2866550_RS05655, WP_000815511.1, 1116029.3.939.peg, 1116029.3.1898.peg, 1116029.3.942.peg, 1116029.3.4012_4.peg